One subsystem of 1395589.3 (emmamglass/PATHGENN), a genome-scale metabolic model of Leptospira interrogans serovar Linhai str. 56609: 16 reactions and 11 genes.
The model file names no subsystems; reactions are grouped by the subsystem or pathway that their identifiers have in BiGG, VMH, KEGG or MetaCyc, so a group may be only a fragment of its pathway.
Gene identifiers with a prefix, such as lis:LIL_12491, appear to be sequence matches in KEGG and can belong to other species.

1. Manninotriose Galactohydrolase, EC 3.2.1.22
   Manninotriose + H2O <-> Galactose + Melibiose  (cytosol)
   Genes: lis:LIL_12491

2. Galactosylglycerol Galactohydrolase, EC 3.2.1.22
   Galactosylglycerol + H2O <-> Glycerol + Galactose  (cytosol)
   Genes: lis:LIL_12491

3. Melibiitol Galactohydrolase, EC 3.2.1.22
   Melibiitol + H2O <-> Galactose + Sorbitol  (cytosol)
   Genes: lis:LIL_12491

4. Epimelibiose Galactohydrolase, EC 3.2.1.22
   Epimelibiose + H2O <-> D-Mannose + Galactose  (cytosol)
   Genes: lis:LIL_12491

5. 3-O-Alpha-D-Galactosyl-1D-Myo-Inositol Galactohydrolase, EC 3.2.1.22
   Galactinol + H2O <-> Galactose + L-Inositol  (cytosol)
   Genes: lis:LIL_12491

6. Galactose Oxidase, EC 1.1.3.9
   H2O + O2 + Galactose -> D-Galactonate + H2O2 + H+  (cytosol)
   Genes: kphy:AOZ06_22185

7. ATP:D-galactose 1-phosphotransferase, EC 2.7.1.6
   ATP + Galactose <-> D-Galactose 1-phosphate + ADP + H+  (cytosol)
   Genes: lis:LIL_13207

8. Melibiose Galactohydrolase, EC 3.2.1.22
   Melibiose + H2O <-> alpha-D-Galactose + ALPHA-D-GLUCOSE  (cytosol)
   Genes: lis:LIL_12491

9. R06070, EC 3.2.1.-, 3.2.1.22
   Melitose + H2O <-> Sucrose + alpha-D-Galactose  (cytosol)
   Genes: lis:LIL_12491

10. Sucrose Alpha-Glucohydrolase, EC 3.2.1.10, 3.2.1.20, 3.2.1.26
   H2O + Sucrose <-> D-Fructose + ALPHA-D-GLUCOSE  (cytosol)
   Genes: lis:LIL_12417 or acm:AciX9_0202 or dco:SAMEA4475696_1400

11. R03634, EC 3.2.1.22
   Stachyose + H2O <-> Melitose + alpha-D-Galactose  (cytosol)
   Genes: lis:LIL_12491

12. 4-epimerase, EC 5.1.3.2
   UDP-glucose <-> UDP-galactose  (cytosol)
   Genes: lis:LIL_13513 or lil:LA_3948 or fcr:HYN56_01755 or lis:LIL_12325

13. CTP:D-Tagatose 6-phosphate 1-phosphotransferase, EC 2.7.1.11
   D-Tagatose 6-phosphate + CTP <-> D-Tagatose 1,6-biphosphate + H+ + CDP  (cytosol)
   Genes: lil:LB_111

14. ITP:D-Tagatose 6-phosphate 1-phosphotransferase, EC 2.7.1.11
   ITP + D-Tagatose 6-phosphate <-> H+ + IDP + D-Tagatose 1,6-biphosphate  (cytosol)
   Genes: lil:LB_111

15. UTP:D-Tagatose 6-phosphate 1-phosphotransferase, EC 2.7.1.11
   UTP + D-Tagatose 6-phosphate <-> UDP + H+ + D-Tagatose 1,6-biphosphate  (cytosol)
   Genes: lil:LB_111

16. ATP:D-tagatose-6-phosphate 1-phosphotransferase, EC 2.7.1.11, 2.7.1.144, 2.7.1.56
   ATP + D-Tagatose 6-phosphate <-> ADP + H+ + D-Tagatose 1,6-biphosphate  (cytosol)
   Genes: lil:LB_111

Subsystem: Galactose metabolism